Glutamate Metabolism in an organism or community that the file does not name
Subsystem of iEco1301_UTI89 (laurashub/BMI206IndividualProject), a genome-scale metabolic model of an organism or community that the file does not name. It holds 4 reactions and 7 genes.

- L-Glutamine + H2O → L-Glutamate + Ammonium in the cytosol. glutaminase (EC 3.5.1.2), encoded by (UTI89_C2029) or (UTI89_C0518) or (UTI89_C1760).
- L-Glutamate + H+ → 4-Aminobutanoate + CO2 in the cytosol. Glutamate Decarboxylase (EC 4.1.1.15), encoded by (UTI89_C4090) or (UTI89_C1724).
- L-Glutamate + H2O + NADP+ ⇌ 2-Oxoglutarate + H+ + NADPH + Ammonium in the cytosol. glutamate dehydrogenase (NADP) (EC 1.4.1.4), encoded by UTI89_C1976.
- L-Glutamine + H2O → L-Glutamate + Ammonium in the periplasm. glutaminase (EC 3.5.1.2), encoded by UTI89_C3382.

Genes: UTI89_C4090, UTI89_C1724, UTI89_C1976, UTI89_C2029, UTI89_C0518, UTI89_C1760, UTI89_C3382